One subsystem of reconC (gabrielatof/MCF7-Fn-MetabolicModel), a genome-scale metabolic model of Homo sapiens: 3 reactions.

1. R group artificial flux (C16:1)
   FADH2(2-) [mitochondrion] + (E)-hexadec-2-enoyl-CoA(4-) [cytoplasm] + 4 proton [mitochondrion] → FAD [mitochondrion] + fatty acyl-CoA [cytoplasm]

2. R group coenzyme a ligase
   water + fatty acyl-CoA → 5 proton + coenzyme A(4-) + fatty acid anion  (cytoplasm)
   Note: HR fatty acid metabolism - R groups = acyl groups, Rtotal, Rtotal2, Rtotal3 correspond to three possible acyl groups added to glycerol Carbon stoichiometry normalized wrt C16 R1 - C16 groups R2 - essential FA + associated derivatives R3 - non-essential, dietary FA (C18) R4 - monounsaturated FA R5 -other (C26, C24) NJ

3. R group to palmitate conversion
   fatty acyl-CoA ⇌ palmitoyl-CoA(4-) + 4 proton  (cytoplasm)
   Note: cytosolic conversion of pooled FA into palmitate (so subsequent transport into mit w/ FA oxidation can occur). Since Carbon stoichiometry normalized wrt C16 ratio between Rgroupcoa and pmtcoa is 1:1 HR fatty acid metabolism - R groups = acyl groups, Rtotal, Rtotal2, Rtotal3 correspond to three possible acyl groups added to glycerol R1 - C16 groups R2 - essential FA + associated derivatives R3 - non-essential, dietary FA (C18) R4 - monounsaturated FA R5 -other (C26, C24) NJ

Subsystem: R group synthesis